Path2Models BMID000000140613: Lipopolysaccharide biosynthesis
Organism: Haemophilus parasuis serovar 5 (strain SH0165)
21 reactions and 31 genes.
The model assigns no subsystems; reactions are grouped by the KEGG pathway of their KEGG reaction, so a group may be only a fragment of its pathway. Arrows are two-way because the pipeline did not curate directions.

- sedoheptulose 7-phosphate(2-) <=> D-glycero-beta-D-manno-heptose 7-phosphate in the intracellular. D-glycero-beta-D-manno-heptose-7-phosphate aldose-ketose-isomerase (EC 5.3.1.28), encoded by HAPS_0137 or HAPS_0747. KEGG R05645.
- H(+) + D-glycero-beta-D-manno-heptose 1,7-bisphosphate + ADP <=> D-glycero-beta-D-manno-heptose 7-phosphate + ATP in the intracellular. ATP:D-glycero-beta-D-manno-heptose 7-phosphate 1-phosphotransferase (EC 2.7.1.167), encoded by HAPS_0735. KEGG R05646.
- D-glycero-beta-D-manno-heptose 1,7-bisphosphate + H2O <=> D-glycero-beta-D-manno-heptose 1-phosphate + phosphate in the intracellular. D-glycero-beta-D-manno-heptose 1,7-bisphosphate 7-phosphohydrolase (EC 3.1.3.82), encoded by HAPS_0361 or MetaCyc_GH24_361_MONOMER. KEGG R05647.
- H(+) + D-glycero-beta-D-manno-heptose 1-phosphate + ATP <=> diphosphate(3-) + ADP-D-glycero-D-manno-heptose(2-) in the intracellular. ATP:D-glycero-beta-D-manno-heptose 1-phosphate adenylyltransferase (EC 2.7.7.70), encoded by HAPS_0735 or MetaCyc_GH24_735_MONOMER. KEGG R05644.
- ADP-D-glycero-D-manno-heptose(2-) <=> ADP-L-glycero-beta-D-manno-heptose in the intracellular. ADP-D-glycero-D-manno-heptose 6-epimerase (EC 5.1.3.20), encoded by HAPS_1575 or MetaCyc_GH24_1575_MONOMER. KEGG R05176.
- H(+) + diphosphate(3-) + CMP-3-deoxy-D-manno-octulosonate <=> CTP(3-) + 3-deoxy-D-manno-octulosonate in the intracellular. CTP:3-deoxy-D-manno-octulosonate cytidylyltransferase (EC 2.7.7.38), encoded by HAPS_0972 or MetaCyc_GH24_972_MONOMER. KEGG R03351.
- phosphate + 3-deoxy-D-manno-octulosonate <=> 8-phosphonato-3-deoxy-D-manno-oct-2-ulosonate(3-) + H2O in the intracellular. 3-Deoxy-D-manno-octulosonate-8-phosphate 8-phosphohydrolase (EC 3.1.3.45), encoded by HAPS_2200 or MetaCyc_GH24_2200_MONOMER. KEGG R03350.
- D-arabinose 5-phosphate + H2O + phosphoenolpyruvate <=> 8-phosphonato-3-deoxy-D-manno-oct-2-ulosonate(3-) + phosphate in the intracellular. phosphoenolpyruvate:D-arabinose-5-phosphate C-(1-carboxyvinyl)transferase (phosphate-hydrolysing, 2-carboxy-2-oxoethyl-forming) (EC 2.5.1.55, 4.1.2.16), encoded by HAPS_0787 or MetaCyc_GH24_787_MONOMER. KEGG R03254.
- holo-[acyl-carrier protein] + Kdo2-lipid A(6-) <=> (KDO)2-(lauroyl)-lipid IVA + myristoyl-[acyl-carrier protein] in the intracellular. R05075 (EC 2.3.1.-), encoded by HAPS_1668. KEGG R05075.
- (KDO)2-(lauroyl)-lipid IVA + holo-[acyl-carrier protein] <=> a dodecanoyl-[acp] + (KDO)2-lipid IVA in the intracellular. R05146 (EC 2.3.1.-), encoded by HAPS_2227 or MetaCyc_GH24_2227_MONOMER. KEGG R05146.
- H(+) + CMP + (KDO)2-lipid IVA <=> (KDO)-lipid IVA + CMP-3-deoxy-D-manno-octulosonate in the intracellular. CMP-3-deoxy-D-manno-oct-2-ulosonate:(KDO)-lipid IVA 3-deoxy-D-manno-oct-2-ulosonate transferase (EC 2.4.99.13), encoded by HAPS_1413 or MetaCyc_GH24_1413_MONOMER. KEGG R05074, R06285.
- H(+) + (KDO)-lipid IVA + CMP <=> lipid IVA(4-) + CMP-3-deoxy-D-manno-octulosonate in the intracellular. CMP-3-deoxy-D-manno-oct-2-ulosonate:lipid IVA 3-deoxy-D-manno-oct-2-ulosonate transferase (EC 2.4.99.12), encoded by HAPS_1413 or MetaCyc_GH24_1413_MONOMER. KEGG R04658.
- H(+) + lipid IVA(4-) + ADP <=> lipid A disaccharide + ATP in the intracellular. ATP:2,3,2',3'-tetrakis(3-hydroxytetradecanoyl)-D-glucosaminyl-beta-D-1,6-glucosaminyl-alpha-phosphate 4-O'-phosphotransferase (EC 2.7.1.130), encoded by HAPS_1054 or MetaCyc_GH24_1053_MONOMER. KEGG R04657.
- H(+) + lipid A disaccharide + UDP <=> UDP-2,3-bis(3-hydroxytetradecanoyl)-D-glucosamine(2-) + lipid X(2-) in the intracellular. UDP-2,3-bis(3-hydroxytetradecanoyl)glucosamine:2,3-bis-(3-hydroxytetradecanoyl)-alpha-D-glucosaminyl-1-phosphate 2,3-bis(3-hydroxytetradecanoyl)-glucosaminyltransferase (EC 2.4.1.182), encoded by HAPS_0965 or MetaCyc_GH24_965_MONOMER. KEGG R04606.
- 2 H(+) + lipid X(2-) + UMP(2-) <=> UDP-2,3-bis(3-hydroxytetradecanoyl)-D-glucosamine(2-) + H2O in the intracellular. UDP-2,3-bis[(3R)-3-hydroxymyristoyl]-alpha-D-glucosamine 2,3-bis[(3R)-3-hydroxymyristoyl]-beta-D-glucosaminyl 1-phosphate phosphohydrolase (EC 3.6.1.54), encoded by HAPS_1031 or MetaCyc_GH24_1031_MONOMER. KEGG R04549.
- UDP-2,3-bis(3-hydroxytetradecanoyl)-D-glucosamine(2-) + holo-[acyl-carrier protein] <=> (3R)-3-Hydroxytetradecanoyl-[acyl-carrier protein] + UDP-3-O-[(3R)-3-hydroxytetradecanoyl]-D-glucosamine(1-) in the intracellular. (3R)-3-hydroxymyristoyl-[acyl-carrier protein]:UDP-3-O-[(3R)-3-hydroxymyristoyl]-alpha-D-glucosamine N-acetyltransferase (EC 2.3.1.191), encoded by HAPS_1268. KEGG R04550.
- UDP-3-O-[(3R)-3-hydroxytetradecanoyl]-N-acetyl-alpha-D-glucosamine + holo-[acyl-carrier protein] <=> (3R)-3-Hydroxytetradecanoyl-[acyl-carrier protein] + UDP-N-acetyl-alpha-D-glucosamine(2-) in the intracellular. (R)-3-Hydroxytetradecanoly-[acyl-carrier-protein]:UDP-N-acetyl-glucosamine 3-O-(3-hydroxytetradecanoyl)transferase (EC 2.3.1.129), encoded by HAPS_1270. KEGG R04567.
- H2O + UDP-3-O-[(3R)-3-hydroxytetradecanoyl]-N-acetyl-alpha-D-glucosamine <=> UDP-3-O-[(3R)-3-hydroxytetradecanoyl]-D-glucosamine(1-) + acetate in the intracellular. UDP-3-O-[(3R)-3-hydroxymyristoyl]-N-acetylglucosamine amidohydrolase (EC 3.5.1.108), encoded by HAPS_0125 or MetaCyc_GH24_125_MONOMER. KEGG R04587.
- H(+) + 4-phospho-(KDO)-lipid IVA + ADP <=> (KDO)-lipid IVA + ATP in the intracellular. ATP:(KDO)-lipid IVA 3-deoxy-alpha-D-manno-oct-2-ulopyranose 4-phosphotransferase (EC 2.7.1.166), encoded by HAPS_0211 or MetaCyc_GH24_211_MONOMER. KEGG R09767.
- H2O + D-glycero-alpha-D-manno-heptose 1,7-bisphosphate <=> D-glycero-alpha-D-manno-heptose 1-phosphate + phosphate in the intracellular. D-glycero-alpha-D-manno-heptose 1,7-bisphosphate 7-phosphohydrolase (EC 3.1.3.83), encoded by HAPS_0361. KEGG R09771.
- sedoheptulose 7-phosphate(2-) <=> D-glycero-alpha-D-manno-heptose 7-phosphate in the intracellular. D-glycero-alpha-D-manno-heptose 7-phosphate aldose-ketose-isomerase (EC 5.3.1.28), encoded by HAPS_0137 or HAPS_0747. KEGG R09769.